4-nitrotoluene degradation I in Limosilactobacillus reuteri
Subsystem of I49 (AGStecher/OMM12-Resource), a genome-scale metabolic model of Limosilactobacillus reuteri. It holds 5 reactions and 1 gene.

1. Benzaldehyde:NAD+ oxidoreductase, EC 1.2.1.29
   H2O + NAD + Benzaldehyde ⇌ 2 H+ + NADH + Benzoate  (cytosol)

2. Gentisate aldehyde:NAD+ oxidoreductase, EC 1.2.1.29
   H2O + NAD + Gentisate aldehyde ⇌ 2 H+ + NADH + Gentisate  (cytosol)

3. 4-Hydroxyphenylacetaldehyde:NAD+ oxidoreductase, EC 1.2.1.29
   H2O + NAD + 4-Hydroxyphenylacetaldehyde ⇌ 2 H+ + NADH + 4-Hydroxyphenylacetate  (cytosol)

4. 3,4-Dihydroxyphenylacetaldehyde:NAD+ oxidoreductase, EC 1.2.1.3, 1.1.1.70
   H2O + NAD + Protocatechuatealdehyde ⇌ 2 H+ + NADH + Homoprotocatechuate  (cytosol)
   Genes: QQR15551_1

5. p-cumic aldehyde:NAD+ oxidoreductase, EC 1.2.1.29
   H2O + NAD + Cuminaldehyde ⇌ 2 H+ + NADH + p-Cumate  (cytosol)